AGORA 1.03 Neisseria elongata subsp. glycolytica ATCC 29315: Vitamin B6 metabolism
Organism: Neisseria elongata subsp. glycolytica ATCC 29315
14 reactions and 11 genes.

- D-Erythrose 4-phosphate + H2O + NAD+ ⇌ 4-Phospho-D-erythronate + 2 H+ + NADH in the cytosol. Erythrose 4-phosphate dehydrogenase (EC 1.2.1.72), encoded by 546263.3.peg.2517 or 546263.3.peg.2518.
- 4-Phospho-D-erythronate + NAD+ ⇌ H+ + NADH + 2-Oxo-3-hydroxy-4-phosphobutanoate in the cytosol. Erythronate 4-phosphate (4per) dehydrogenase (EC 1.1.1.290), no gene assigned.
- L-glutamate(1-) + 2-Oxo-3-hydroxy-4-phosphobutanoate ⇌ 2-Oxoglutarate + O-Phospho-4-hydroxy-L-threonine in the cytosol. O-Phospho-4-hydroxy-L-threonine:2-oxoglutarate aminotransferase (EC 2.6.1.52), encoded by 546263.3.peg.2705.
- H2O + O-Phospho-4-hydroxy-L-threonine → 4-Hydroxy-L-threonine + phosphate in the cytosol. 4-Hydroxy-L-threonine synthase (EC 4.2.3, 4.2.3.1), encoded by g.2182.peg.1057.
- 1-deoxy-D-xylulose 5-phosphate + NAD+ + O-Phospho-4-hydroxy-L-threonine → CO2 + 2 H2O + H+ + NADH + Pyridoxine 5-phosphate + phosphate in the cytosol. Pyridoxine 5-phosphate synthase, encoded by 546263.3.peg.994.
- O2 + Pyridoxine 5-phosphate → Hydrogen peroxide + Pyridoxal 5-phosphate in the cytosol. Pyridoxine 5-Phosphate Oxidase, encoded by g.2182.peg.376.
- NAD+ + Pyridoxine 5-phosphate → H+ + NADH + Pyridoxal 5-phosphate in the cytosol. pyridoxine 5-phosphate oxidase (anaerboic, encoded by 546263.3.peg.1297.
- NAD+ + O-Phospho-4-hydroxy-L-threonine ⇌ 2-Amino-3-oxo-4-phosphonooxybutyrate + H+ + NADH in the cytosol. NAD-dependent threonine 4-phosphate dehydrogenase, encoded by g.2182.peg.1176 or g.2182.peg.1176.
- 2-Amino-3-oxo-4-phosphonooxybutyrate + H+ → 3-Amino-2-oxopropyl phosphate + CO2 in the cytosol. 4-hydroxythreonine-4-phosphate dehydrogenase, encoded by g.2182.peg.1176.
- 3-Amino-2-oxopropyl phosphate + 1-deoxy-D-xylulose 5-phosphate → 2 H2O + H+ + Pyridoxine 5-phosphate + phosphate in the cytosol. pyridoxine 5-phosphate synthase, encoded by g.2182.peg.2105.
- ATP + Pyridoxamine → ADP + H+ + Pyridoxamine 5-phosphate in the cytosol. Pyridoxamine Kinase (EC 2.7.1.35), encoded by g.2182.peg.548 or g.2182.peg.643.
- H2O + O2 + Pyridoxamine 5-phosphate → Hydrogen peroxide + Ammonium + Pyridoxal 5-phosphate in the cytosol. Pyridoxamine 5-Phosphate Oxidase, encoded by 546263.3.peg.1297.
- ATP + Pyridoxal → ADP + H+ + Pyridoxal 5-phosphate in the cytosol. Pyridoxal Kinase (EC 2.7.1.35), encoded by g.2182.peg.643 or g.2182.peg.548.
- ATP + Pyridoxine → ADP + H+ + Pyridoxine 5-phosphate in the cytosol. Pyridoxine Kinase (EC 2.7.1.35), encoded by g.2182.peg.643 or g.2182.peg.548.